One subsystem of EMBL GEMs Parabacteroides goldsteinii DSM 19448 WAL 12034, a genome-scale metabolic model of Parabacteroides goldsteinii DSM 19448 WAL 12034: 77 reactions and 77 genes.
The model file names no subsystems; reactions are grouped by the subsystem or pathway that their identifiers have in BiGG, VMH, KEGG or MetaCyc, so a group may be only a fragment of its pathway.

1. 2hh24dd hydratase
   H2O + 2-Hydroxyhepta-2-4-dienedioate -> 2,4-Dihydroxyhept-2-enedioate  (cytosol)
   Genes: WP_046147498.1

2. 2,4-dihydroxyhept-2-ene-1,7-dioic acid aldolase, EC 4.1.2.52
   2,4-Dihydroxyhept-2-enedioate -> Pyruvate + Succinic semialdehyde  (cytosol)

3. Methylisocitrate lyase, EC 4.1.3.30
   Methylisocitrate <-> Pyruvate + Succinate  (cytosol)

4. Propanoyl-CoA: succinate CoA-transferase, EC 2.8.3.1
   Propanoyl-CoA + Succinate -> Propionate (n-C3:0) + Succinyl-CoA  (cytosol)
   Genes: WP_009859642.1

5. Propionate kinase, EC 2.7.2.15
   ADP + Propanoyl phosphate <-> ATP + Propionate (n-C3:0)  (cytosol)
   Genes: WP_009859983.1

6. Methylmalonyl-CoA mutase
   Succinyl-CoA -> (S)-Methylmalonyl-CoA  (cytosol)
   Genes: scpA [WP_010800522_1]

7. Methylmalonyl-CoA decarboxylase, EC 4.1.1.9
   H+ + (S)-Methylmalonyl-CoA -> CO2 + Propanoyl-CoA  (cytosol)

8. 2-methylcitrate synthase, EC 2.3.3.5
   H2O + Oxaloacetate + Propanoyl-CoA -> 2-Methylcitrate + CoA + H+  (cytosol)
   Genes: K6V26_RS07145 [WP_007653552_1]

9. Pyruvate synthase
   2-Oxobutanoate + CoA + Ferredoxin (oxidized form 4:2) <-> CO2 + H+ + Propanoyl-CoA + Ferredoxin (reduced form 4:2)  (cytosol)

10. Phosphate acetyltransferase, EC 2.3.1.8
   Phosphate + Propanoyl-CoA -> CoA + Propanoyl phosphate  (cytosol)
   Genes: WP_046146097.1

11. Methylmalonyl-CoA epimerase, EC 5.1.99.1
   (R)-Methylmalonyl-CoA <-> (S)-Methylmalonyl-CoA  (cytosol)
   Genes: mce [WP_007657779_1]

12. Methylmalonyl-CoA mutase, EC 5.4.99.2
   Succinyl-CoA -> (R)-Methylmalonyl-CoA  (cytosol)
   Genes: scpA [WP_010800522_1] or (scpA [WP_010800522_1] and mutA [WP_010800523_1])

13. 5-dehydro-D-gluconate reductase, EC 1.1.1.69
   5-Dehydro-D-gluconate + H+ + NADPH <-> D-Gluconate + NADP+  (cytosol)
   Genes: WP_046146286.1

14. Arabinose-5-phosphate isomerase, EC 5.3.1.13
   D-Ribulose 5-phosphate <-> D-Arabinose 5-phosphate  (cytosol)
   Genes: K6V26_RS21940 [WP_009860606_1]

15. Alpha-amylase
   1,4-alpha-D-glucan -> Maltohexaose  (cytosol)
   Genes: WP_046147018.1

16. Maltodextrin glucosidase (maltohexaose), EC 3.2.1.20
   H2O + Maltohexaose -> D-Glucose + Maltopentaose  (cytosol)
   Genes: WP_007657674.1 or WP_046147084.1

17. Xylose isomerase, EC 5.3.1.5
   D-Glucose <-> D-Fructose  (cytosol)
   Genes: WP_010803714.1

18. Hexokinase (D-fructose:ATP), EC 2.7.1.4
   ATP + D-Fructose -> ADP + D-Fructose 6-phosphate + H+  (cytosol)
   Genes: WP_046146079.1 or K6V26_RS25480 [WP_046146117_1]

19. Mannose-6-phosphate isomerase, EC 5.3.1.8
   D-Mannose 6-phosphate <-> D-Fructose 6-phosphate  (cytosol)
   Genes: WP_007652995.1

20. Maltodextrin glucosidase (maltopentaose), EC 3.2.1.74
   H2O + Maltopentaose -> D-Glucose + Maltotetraose  (cytosol)
   Genes: WP_007657674.1 or WP_046147084.1

21. Maltodextrin glucosidase (maltotetraose)
   H2O + Maltotetraose -> D-Glucose + Maltotriose  (cytosol)
   Genes: WP_007657674.1 or WP_046147084.1

22. Maltodextrin glucosidase (maltotriose), EC 3.2.1.20
   H2O + Maltotriose -> D-Glucose + Maltose  (cytosol)
   Genes: WP_007657674.1 or WP_046147084.1

23. Maltodextrin phosphorylase (maltoheptaose), EC 2.4.1.1
   Maltoheptaose + Phosphate <-> D-Glucose 1-phosphate + Maltohexaose  (cytosol)

24. Phosphoglucomutase, EC 5.4.2.5
   D-Glucose 1-phosphate <-> D-Glucose 6-phosphate  (cytosol)
   Genes: WP_009859901.1 or WP_046146579.1 or WP_046147656.1

25. N-acetylmuramate 6-phosphate hydrolase, EC 4.2.1.126
   N-acetylmuramate 6-phosphate + H2O -> N-Acetyl-D-glucosamine 6-phosphate + D-Lactate  (cytosol)
   Genes: murQ [WP_010800518_1]

26. N-acetylglucosamine-6-phosphate deacetylase, EC 3.5.1.25
   N-Acetyl-D-glucosamine 6-phosphate + H2O -> Acetate + D-Glucosamine 6-phosphate  (cytosol)
   Genes: WP_046145998.1

27. Glucosamine-6-phosphate deaminase, EC 3.5.99.6
   D-Glucosamine 6-phosphate + H2O -> D-Fructose 6-phosphate + Ammonium  (cytosol)
   Genes: WP_007658847.1 or WP_046145428.1

28. N-acetylmannosamine 6-phosphate epimerase, EC 5.1.3.9
   N-Acetyl-D-mannosamine 6-phosphate <-> N-Acetyl-D-glucosamine 6-phosphate  (cytosol)

29. N-Acetylneuraminate lyase, EC 4.1.3.3
   N-Acetylneuraminate -> N-Acetyl-D-mannosamine + Pyruvate  (cytosol)
   Genes: K6V26_RS14180 [WP_010802483_1]

30. N-acetyl-D-mannosamine kinase, EC 2.7.1.60
   N-Acetyl-D-mannosamine + ATP -> N-Acetyl-D-mannosamine 6-phosphate + ADP + H+  (cytosol)

31. Alcohol dehydrogenase (methanol), EC 1.1.1.244
   Methanol + NAD+ <-> Formaldehyde + H+ + NADH  (cytosol)
   Genes: WP_046147230.1

32. Alcohol dehydrogenase (glycerol), EC 1.1.1.72
   D-Glyceraldehyde + H+ + NADH <-> Glycerol + NAD+  (cytosol)
   Genes: K6V26_RS15590 [WP_087880785_1]

33. Glycerol kinase, EC 2.7.1.30
   ATP + Glycerol -> ADP + Glycerol 3-phosphate + H+  (cytosol)
   Genes: WP_007653228.1

34. Glycerol-3-phosphate dehydrogenase (NADP), EC 1.1.1.94
   Glycerol 3-phosphate + NADP+ <-> Dihydroxyacetone phosphate + H+ + NADPH  (cytosol)
   Genes: WP_010800125.1

35. Alkaline phosphatase, EC 3.1.3.2
   Dihydroxyacetone phosphate + H2O -> Dihydroxyacetone + Phosphate  (cytosol)
   Genes: WP_046146917.1

36. Rhamnulose-1-phosphate aldolase, EC 4.1.2.19
   L-Rhamnulose 1-phosphate <-> Dihydroxyacetone phosphate + L-Lactaldehyde  (cytosol)
   Genes: WP_046147271.1

37. Tagatose-bisphosphate aldolase, EC 4.1.2.40
   D-Tagatose 1,6-biphosphate <-> Dihydroxyacetone phosphate + Glyceraldehyde 3-phosphate  (cytosol)

38. Lactaldehyde dehydrogenase, EC 1.2.1.22
   H2O + L-Lactaldehyde + NAD+ -> 2 H+ + L-Lactate + NADH  (cytosol)
   Genes: WP_046146851.1 or K6V26_RS15590 [WP_087880785_1]

39. Lacaldehyde reductase (S-propane-1,2-diol forming), EC 1.1.1.77
   H+ + L-Lactaldehyde + NADH <-> (S)-Propane-1,2-diol + NAD+  (cytosol)
   Genes: WP_046147857.1

40. Altronate hydrolase, EC 4.2.1.7
   D-Altronate -> 2-Dehydro-3-deoxy-D-gluconate + H2O  (cytosol)
   Genes: WP_046145680.1

41. 2-dehydro-3-deoxygluconokinase, EC 2.7.1.45
   2-Dehydro-3-deoxy-D-gluconate + ATP -> 2-Dehydro-3-deoxy-D-gluconate 6-phosphate + ADP + H+  (cytosol)
   Genes: WP_010800923.1

42. L-fucose isomerase, EC 5.3.1.3
   D Arabinose <-> D-Ribulose  (cytosol)
   Genes: WP_046145858.1

43. 3,5-cyclic-nucleotide phosphodiesterase
   H2O + Cyclic diguanosine monophosphate -> H+ + 5-Phosphoguanylyl(3->5)guanosine  (cytosol)
   Genes: K6V26_RS11165 [WP_010802887_1] or WP_010803561.1 or WP_046147580.1

44. Cytidine hydrolase, EC 3.2.2.8
   Cytidine + H2O -> Cytosine + D-Ribose  (cytosol)

45. Ribokinase, EC 2.7.1.15
   ATP + D-Ribose -> ADP + H+ + Alpha-D-Ribose 5-phosphate  (cytosol)
   Genes: WP_007658257.1 or K6V26_RS25220 [WP_009859989_1]

46. Deoxyribokinase, EC 2.7.1.15
   ATP + Deoxyribose -> 2-Deoxy-D-ribose 5-phosphate + ADP + H+  (cytosol)
   Genes: K6V26_RS25220 [WP_009859989_1]

47. Deoxyribose-phosphate aldolase, EC 4.1.2.4
   2-Deoxy-D-ribose 5-phosphate -> Acetaldehyde + Glyceraldehyde 3-phosphate  (cytosol)
   Genes: WP_010802355.1 or WP_046145833.1

48. D(-)-tartrate dehydratase, EC 4.2.1.81
   D-tartrate -> H2O + Oxaloacetate  (cytosol)
   Genes: K6V26_RS21200 [WP_009860744_1]

49. Beta-fructofuranosidase, EC 3.2.1.26
   H2O + Sucrose 6-phosphate -> D-Fructose + D-Glucose 6-phosphate  (cytosol)

50. A-galactosidase (melibiose), EC 3.2.1.22
   H2O + Melibiose -> D-Galactose + D-Glucose  (cytosol)
   Genes: WP_046145772.1 or WP_046147084.1

51. Galactokinase, EC 2.7.1.6
   ATP + D-Galactose <-> ADP + Alpha-D-Galactose 1-phosphate + H+  (cytosol)
   Genes: WP_085978843.1

52. Galactitol-1-phosphate dehydrogenase, EC 1.1.1.251, 1.1.1.
   Galactitol 1-phosphate + NAD+ <-> H+ + NADH + D-Tagatose 6-phosphate  (cytosol)
   Genes: WP_046146446.1

53. Phosphofructokinase, EC 2.7.1.56
   ATP + D-Tagatose 6-phosphate -> ADP + H+ + D-Tagatose 1,6-biphosphate  (cytosol)
   Genes: pfkA [WP_007654871_1]

54. Glucuronate isomerase (D-glucuronate), EC 5.3.1.12
   D-Glucuronate <-> D-Fructuronate  (cytosol)
   Genes: WP_046146044.1

55. Mannonate oxidoreductase, EC 1.1.1.57
   D-Mannonate + NAD+ <-> D-Fructuronate + H+ + NADH  (cytosol)

56. Glucuronate isomerase (D-galacturonate), EC 5.3.1.12
   D-Galacturonate <-> D-Tagaturonate  (cytosol)
   Genes: WP_046146044.1

57. Tagaturonate reductase, EC 1.1.1.58
   D-Altronate + NAD+ <-> H+ + NADH + D-Tagaturonate  (cytosol)
   Genes: WP_046145679.1

58. Hexokinase (D-mannose:ATP), EC 2.7.1.7
   ATP + D-Mannose -> ADP + H+ + D-Mannose 6-phosphate  (cytosol)
   Genes: WP_046146079.1

59. Phosphomannomutase, EC 5.4.2.8
   D-Mannose 1-phosphate <-> D-Mannose 6-phosphate  (cytosol)
   Genes: glmM [WP_007658557_1] or WP_046147740.1

60. Hydroxypyruvate isomerase, EC 5.3.1.22
   Hydroxypyruvate <-> 2-Hydroxy-3-oxopropanoate  (cytosol)
   Genes: WP_046145923.1

61. Hydroxypyruvate reductase (NADH), EC 1.1.1.81
   H+ + Hydroxypyruvate + NADH -> (R)-Glycerate + NAD+  (cytosol)
   Genes: WP_007652647.1 or WP_046145825.1 or WP_046147099.1

62. Ketoinositol reductase
   Myo-Inositol + NADP+ <-> H+ + NADPH + 2-Inosose  (cytosol)
   Genes: WP_046146609.1 or WP_046146765.1

63. B-galactosidase, EC 3.2.1.23
   H2O + Lactose -> D-Galactose + D-Glucose  (cytosol)
   Genes: WP_046145193.1 or WP_046145931.1 or WP_046146707.1 or WP_082207525.1

64. B-galactosidase, EC 3.2.1.23
   H2O + Lactose -> D-Galactose + D-Glucose  (periplasm)
   Genes: WP_046145931.1

65. Maltodextrin glucosidase (maltoheptaose), EC 3.2.1.20
   H2O + Maltoheptaose -> D-Glucose + Maltohexaose  (cytosol)
   Genes: WP_007657674.1 or WP_046147084.1

66. D-mannonate hydrolyase, EC 4.2.1.8
   D-Mannonate -> 2-Dehydro-3-deoxy-D-gluconate + H2O  (cytosol)
   Genes: WP_007653799.1

67. 2-Oxobutanoate formate lyase, EC 2.3.1.54
   2-Oxobutanoate + CoA -> Formate + Propanoyl-CoA  (cytosol)
   Genes: pflB [WP_009859726_1] or (pflB [WP_009859726_1] and WP_046146537.1)

68. Phenylacetate-CoA ligase, EC 6.2.1.30
   ATP + CoA + Phenylacetic acid -> AMP + Phenylacetyl-CoA + Diphosphate  (cytosol)
   Genes: WP_010802745.1

69. Phosphoglycolate phosphatase, EC 3.1.3.18
   2-Phosphoglycolate + H2O -> Glycolate + Phosphate  (cytosol)
   Genes: K6V26_RS05500 [WP_007652863_1] or WP_046147656.1 or WP_046147919.1

70. Glycolate oxidase
   Glycolate + Ubiquinone-8 -> Glyoxylate + Ubiquinol-8  (cytosol)

71. L-rhamnose isomerase, EC 5.3.1.14
   L-Rhamnose <-> L-Rhamnulose  (cytosol)
   Genes: K6V26_RS11215 [WP_046147273_1]

72. Rhamnulokinase, EC 2.7.1.5
   ATP + L-Rhamnulose -> ADP + H+ + L-Rhamnulose 1-phosphate  (cytosol)
   Genes: WP_046147274.1

73. Sucrose hydrolyzing enzyme, EC 3.2.1.48
   H2O + Sucrose -> D-Fructose + D-Glucose  (cytosol)

74. Trehalose-6-phosphate hydrolase, EC 3.2.1.93
   H2O + Alpha,alpha'-Trehalose 6-phosphate -> D-Glucose 6-phosphate + D-Glucose  (cytosol)
   Genes: WP_082207488.1

75. UDPglucose 4-epimerase, EC 5.1.3.2
   UDPglucose <-> UDPgalactose  (cytosol)
   Genes: K6V26_RS11360 [WP_007656131_1] or galE [WP_007657598_1] or WP_046147203.1 or WP_087880822.1

76. Xylose isomerase, EC 5.3.1.5
   D-Xylose <-> D-Xylulose  (cytosol)
   Genes: WP_010803714.1

77. Xylulokinase, EC 2.7.1.17
   ATP + D-Xylulose -> ADP + H+ + D-Xylulose 5-phosphate  (cytosol)
   Genes: xylB [WP_010802357_1] or WP_046146777.1

Genes: WP_046147498.1, WP_046146286.1, K6V26_RS21940, WP_046147018.1, murQ, K6V26_RS14180, WP_046145998.1, WP_046147230.1, K6V26_RS15590, WP_046146917.1, WP_046145680.1, WP_046145858.1, K6V26_RS11165, WP_010803561.1, WP_046147580.1, WP_010800923.1, K6V26_RS25220, WP_010802355.1, WP_046145833.1, K6V26_RS21200, WP_010800125.1, WP_007658847.1, WP_046145428.1, WP_085978843.1, WP_046145772.1, WP_046147084.1, WP_046146446.1, WP_007653228.1, WP_046146044.1, WP_046146079.1, K6V26_RS25480, WP_046145923.1, WP_007652647.1, WP_046145825.1, WP_046147099.1, WP_046146609.1, WP_046146765.1, WP_046145193.1, WP_046145931.1, WP_046146707.1, WP_082207525.1, WP_046146851.1, WP_046147857.1, WP_007652995.1, K6V26_RS07145, WP_007657674.1, mce, scpA, mutA, WP_007653799.1, pflB, WP_046146537.1, WP_010802745.1, pfkA, K6V26_RS05500, WP_046147656.1, WP_046147919.1, WP_009859901.1, WP_046146579.1, glmM, WP_046147740.1, WP_009859983.1, WP_009859642.1, WP_046146097.1, WP_007658257.1, K6V26_RS11215, WP_046147274.1, WP_046147271.1, WP_046145679.1, WP_082207488.1, K6V26_RS11360, galE, WP_046147203.1, WP_087880822.1, WP_010803714.1, xylB, WP_046146777.1

Subsystem: Alternate Carbon Metabolism